1598147.0 (lanl/friendlyNets): glycine biosynthesis II
Organism: Planococcus faecalis
3 reactions.
The model file names no subsystems; reactions are grouped by the subsystem or pathway that their identifiers have in BiGG, VMH, KEGG or MetaCyc, so a group may be only a fragment of its pathway.

- DIHYDROLIPOYL-GCVH + NAD => PROTEIN-LIPOYLLYSINE + NADH + H+ in the cytosol. RXN-8629 (EC 1.8.1.4), no gene assigned.
- Glycine + H+ + PROTEIN-LIPOYLLYSINE => CO2 + AMINOMETHYLDIHYDROLIPOYL-GCVH in the cytosol. glycine:H-protein-lipoyllysine oxidoreductase (decarboxylating, acceptor-amino-methylating) (EC 1.4.4.2), no gene assigned.
- AMINOMETHYLDIHYDROLIPOYL-GCVH + Tetrahydrofolate => NH3 + 5-10-Methylenetetrahydrofolate + DIHYDROLIPOYL-GCVH in the cytosol. [protein]-8-S-aminomethyldihydrolipoyllysine:tetrahydrofolate aminomethyltransferase (ammonia-forming) (EC 2.1.2.10), no gene assigned.